One subsystem of AGORA2 Paenibacillus sp HGF5, a genome-scale metabolic model of Paenibacillus sp HGF5, version 2.01: 10 reactions and 8 genes.
Reactions are grouped by the subsystem they have in other AGORA2 strains.

1. acyl-carrier protein synthase, EC 2.7.8.7
   apoprotein + CoA -> acyl carrier protein + H+ + adenosine 3,5-bismonophosphate(4-)  (cytoplasm)
   Genes: HMPREF9412_RS26365

2. 3-methyl-2-oxobutanoate hydroxymethyltransferase, EC 2.1.2.11
   3-methyl-2-oxobutanoate + H2O + 5,10-Methylenetetrahydrofolate -> 2-Dehydropantoate + 5,6,7,8-Tetrahydrofolate  (cytoplasm)
   Genes: HMPREF9412_RS27540

3. 2 dehydropantoate 2 reductase, EC 1.1.1.169
   2-Dehydropantoate + H+ + NADPH <-> NADP+ + (R)-Pantoate  (cytoplasm)
   Genes: HMPREF9412_RS00735

4. pantothenate synthase, EC 6.3.2.1
   beta-alanine + ATP + (R)-Pantoate -> AMP + H+ + (R)-Pantothenate + Diphosphate  (cytoplasm)
   Genes: HMPREF9412_RS27535

5. Pantothenate Kinase, EC 2.7.1.33
   ATP + (R)-Pantothenate -> D-4-Phosphopantothenate + ADP + H+  (cytoplasm)
   Genes: HMPREF9412_RS12700

6. Phosphopantothenate-Cysteine Ligase, EC 6.3.2.-, 6.3.2.5
   D-4-Phosphopantothenate + ATP + L-cysteine -> N-((R)-4-Phosphopantothenoyl)-L-cysteine + AMP + H+ + Diphosphate  (cytoplasm)
   Genes: HMPREF9412_RS15825

7. Phosphopantothenoylcysteine Decarboxylase, EC 4.1.1.36
   N-((R)-4-Phosphopantothenoyl)-L-cysteine + H+ -> CO2 + Pantetheine 4-phosphate  (cytoplasm)
   Genes: HMPREF9412_RS15825 and HMPREF9412_RS15825

8. Phosphopantetheine Adenylyltransferase (Ec 2.7.7.3)
   ATP + H+ + Pantetheine 4-phosphate -> Dephospho-CoA + Diphosphate  (cytoplasm)
   Genes: HMPREF9412_RS28440

9. Dephospho Coenzyme A Kinase, EC 2.7.1.24
   ATP + Dephospho-CoA -> ADP + CoA + H+  (cytoplasm)
   Genes: HMPREF9412_RS25165

10. (R)-4-Phosphopantothenate:L-Cysteine Ligase Ec:6.3.2.5
   D-4-Phosphopantothenate + CTP + L-cysteine -> N-((R)-4-Phosphopantothenoyl)-L-cysteine + CMP + H+ + Diphosphate  (cytoplasm)
   Genes: HMPREF9412_RS15825

Subsystem: CoA synthesis